# Metabolic pathways - Novosphingobium sp. EMRT-2 (part 3 of 8)
KEGG pathway nor01100
Organism: Novosphingobium sp. EMRT-2 (Prokaryotes > Bacteria > Alphaproteobacteria > Novosphingobium)
Genes are placed on KEGG's reference pathway by orthology. The organism may not use every step.

Leucine biosynthesis, 2-oxoisovalerate => 2-oxoisocaproate (module M00432, complete in this genome)
2. alpha-Isopropylmalate => (2R,3S)-3-Isopropylmalate. alpha-Isopropylmalate <=> 2-Isopropylmaleate + H2O (R03968, EC 4.2.1.33). Catalysed by 3-isopropylmalate/(R)-2-methylmalate dehydratase large subunit: leuC (FA702_13175), leuC (FA702_15530); 3-isopropylmalate/(R)-2-methylmalate dehydratase small subunit: leuD (FA702_13190), leuD (FA702_15535). Then: (2R,3S)-3-Isopropylmalate <=> 2-Isopropylmaleate + H2O (R04001, EC 4.2.1.33). Catalysed by 3-isopropylmalate/(R)-2-methylmalate dehydratase large subunit: leuC; 3-isopropylmalate/(R)-2-methylmalate dehydratase small subunit: leuD.
3. (2R,3S)-3-Isopropylmalate <=> 4-Methyl-2-oxopentanoate. (2R,3S)-3-Isopropylmalate + NAD+ <=> (2S)-2-Isopropyl-3-oxosuccinate + NADH + H+ (R04426, EC 1.1.1.85). Catalysed by 3-isopropylmalate dehydrogenase: leuB (FA702_16370). Then: 4-Methyl-2-oxopentanoate + CO2 <=> (2S)-2-Isopropyl-3-oxosuccinate (R01652). Non-enzymatic.

Fatty acid biosynthesis, initiation (module M00082, complete in this genome)
1. Acetyl-CoA <=> Malonyl-CoA. ATP + Acetyl-CoA + HCO3- <=> ADP + Orthophosphate + Malonyl-CoA (R00742, EC 6.4.1.2). Catalysed by acetyl-CoA carboxylase, biotin carboxylase subunit: FA702_02480, accC (FA702_03270); acetyl-CoA carboxylase carboxyl transferase subunit alpha: FA702_02320; acetyl-CoA carboxylase carboxyl transferase subunit beta: FA702_00740; acetyl-CoA carboxylase biotin carboxyl carrier protein: FA702_02475, accB (FA702_03265).
2. Malonyl-CoA <=> Malonyl-[acyl-carrier protein]. Malonyl-CoA + Acyl-carrier protein <=> CoA + Malonyl-[acyl-carrier protein] (R01626, EC 2.3.1.39). Catalysed by [acyl-carrier-protein] S-malonyltransferase: fabD (FA702_00885), FA702_17605.
3. From the substrate of step 1: Acetyl-CoA <=> Acetyl-[acyl-carrier protein]. Reaction R01624. No gene is listed for this step.
4. Acetyl-[acyl-carrier protein] + Malonyl-[acyl-carrier protein] <=> Acetoacetyl-[acp]. Reaction R04355 (fabF), as in step 1 of module M00083.
* Alternative to steps 3-4: Acetyl-CoA + Malonyl-[acyl-carrier protein] <=> Acetoacetyl-[acp]. Acetyl-CoA + Malonyl-[acyl-carrier protein] <=> Acetoacetyl-[acp] + CoA + CO2 (R10707, EC 2.3.1.180). Catalysed by 3-oxoacyl-[acyl-carrier-protein] synthase III: FA702_05485.

Glycogen biosynthesis, glucose-1P => glycogen/starch (module M00854, complete in this genome)
1. D-Glucose 1-phosphate <=> UDP-glucose. UTP + D-Glucose 1-phosphate <=> Diphosphate + UDP-glucose (R00289, EC 2.7.7.9). Catalysed by UTP--glucose-1-phosphate uridylyltransferase: galU (FA702_07915).
2. UDP-glucose <=> Amylose. Reaction R00292. No gene is listed for this step.
3. From the substrate of step 1: D-Glucose 1-phosphate <=> ADP-glucose. ATP + D-Glucose 1-phosphate <=> Diphosphate + ADP-glucose (R00948, EC 2.7.7.27). Catalysed by glucose-1-phosphate adenylyltransferase: glgC (FA702_13645).
4. ADP-glucose <=> Amylose. ADP-glucose + Amylose <=> ADP + Amylose (R02421, EC 2.4.1.21). Catalysed by starch synthase: glgA (FA702_13640).
5. Amylose <=> Starch (R02110, EC 2.4.1.18). Catalysed by 1,4-alpha-glucan branching enzyme: glgB (FA702_13650).

Lipoic acid biosynthesis, plants and bacteria, octanoyl-ACP => dihydrolipoyl-E2/H (module M00881, complete in this genome)
1. Octanoyl-[acp] <=> [Lipoyl-carrier protein E2]-N6-octanoyl-L-lysine. Octanoyl-[acp] + Lipoyl-carrier protein E2 <=> [Lipoyl-carrier protein E2]-N6-octanoyl-L-lysine + Acyl-carrier protein (R12427, EC 2.3.1.181). Catalysed by lipoyl(octanoyl) transferase: lipB (FA702_11485).
2. [Lipoyl-carrier protein E2]-N6-octanoyl-L-lysine <=> Enzyme N6-(dihydrolipoyl)lysine. [Lipoyl-carrier protein E2]-N6-octanoyl-L-lysine + [Fe-S] cluster scaffold protein carrying a [4Fe-4S]2+ cluster + 2 S-Adenosyl-L-methionine + 2 Reduced [2Fe-2S] ferredoxin + 8 H+ <=> Enzyme N6-(dihydrolipoyl)lysine + [Fe-S] cluster scaffold protein + 2 Hydrogen sulfide + 4 Fe2+ + 2 L-Methionine + 2 5'-Deoxyadenosine + 2 Oxidized [2Fe-2S] ferredoxin (R12423, EC 2.8.1.8). Catalysed by lipoyl synthase: lipA (FA702_02185).
3. From the substrate of step 1: Octanoyl-[acp] <=> [Glycine cleavage system H]-N6-octanoyl-L-lysine. Octanoyl-[acp] + Glycine cleavage system H <=> [Glycine cleavage system H]-N6-octanoyl-L-lysine + Acyl-carrier protein (R12428, EC 2.3.1.181). Catalysed by lipoyl(octanoyl) transferase: lipB.
4. [Glycine cleavage system H]-N6-octanoyl-L-lysine <=> Dihydrolipoylprotein. [Glycine cleavage system H]-N6-octanoyl-L-lysine + [Fe-S] cluster scaffold protein carrying a [4Fe-4S]2+ cluster + 2 S-Adenosyl-L-methionine + 2 Reduced [2Fe-2S] ferredoxin + 8 H+ <=> Dihydrolipoylprotein + [Fe-S] cluster scaffold protein + 2 Hydrogen sulfide + 4 Fe2+ + 2 L-Methionine + 2 5'-Deoxyadenosine + 2 Oxidized [2Fe-2S] ferredoxin (R12424, EC 2.8.1.8). Catalysed by lipoyl synthase: lipA.

Zeaxanthin biosynthesis, lycopene => beta-carotene => zeaxanthin (module M01045, complete in this genome)
1. Lycopene <=> gamma-Carotene (R05341, EC 5.5.1.19). Catalysed by lycopene beta-cyclase: crtY (FA702_16870).
2. gamma-Carotene <=> beta-Carotene (R03824, EC 5.5.1.19). Catalysed by lycopene beta-cyclase: crtY.
3. beta-Carotene => beta-Cryptoxanthin. beta-Carotene + 2 Reduced ferredoxin + H+ + Oxygen <=> beta-Cryptoxanthin + 2 Oxidized ferredoxin + H2O (R07558, EC 1.14.15.24). Catalysed by beta-carotene 3-hydroxylase: FA702_13165.
4. beta-Cryptoxanthin => Zeaxanthin. beta-Cryptoxanthin + 2 Reduced ferredoxin + H+ + Oxygen <=> Zeaxanthin + 2 Oxidized ferredoxin + H2O (R07559, EC 1.14.15.24). Catalysed by beta-carotene 3-hydroxylase: FA702_13165.

Serine biosynthesis, glycerate-3P => serine (module M00020, complete in this genome)
1. 3-Phospho-D-glycerate <=> 3-Phosphonooxypyruvate. 3-Phospho-D-glycerate + NAD+ <=> 3-Phosphonooxypyruvate + NADH + H+ (R01513, EC 1.1.1.95). Catalysed by D-3-phosphoglycerate dehydrogenase / 2-oxoglutarate reductase: FA702_14355.
2. 3-Phosphonooxypyruvate <=> O-Phospho-L-serine. O-Phospho-L-serine + 2-Oxoglutarate <=> 3-Phosphonooxypyruvate + L-Glutamate (R04173, EC 2.6.1.52). Catalysed by phosphoserine aminotransferase: FA702_14350.
3. O-Phospho-L-serine <=> L-Serine. O-Phospho-L-serine + H2O <=> L-Serine + Orthophosphate (R00582, EC 3.1.3.3). Catalysed by phosphoserine phosphatase: serB (FA702_17120).

Phenylalanine biosynthesis, chorismate => phenylpyruvate => phenylalanine (module M00024, complete in this genome)
1. Chorismate <=> Prephenate (R01715, EC 5.4.99.5). Catalysed by chorismate mutase: FA702_06810.
2. Prephenate <=> Phenylpyruvate. Prephenate <=> Phenylpyruvate + H2O + CO2 (R01373, EC 4.2.1.51). Catalysed by prephenate dehydratase: FA702_11985.
3. Phenylpyruvate <=> L-Phenylalanine. L-Phenylalanine + 2-Oxoglutarate <=> Phenylpyruvate + L-Glutamate (R00694, EC 2.6.1.1, 2.6.1.57, 2.6.1.9). Catalysed by aspartate aminotransferase: FA702_12960; histidinol-phosphate aminotransferase: FA702_09630, FA702_10145; aromatic-amino-acid transaminase: FA702_15940.

Tyrosine biosynthesis, chorismate => arogenate => tyrosine (module M00040, complete in this genome)
1. Chorismate <=> Prephenate. Reaction R01715 (FA702_06810), as in step 1 of module M00024.
2. Prephenate <=> L-Arogenate. Oxaloacetate + L-Arogenate <=> L-Aspartate + Prephenate (R01731, EC 2.6.1.57). Catalysed by aromatic-amino-acid transaminase: FA702_15940.
3. L-Arogenate <=> L-Tyrosine. L-Arogenate + NAD+ <=> L-Tyrosine + CO2 + NADH + H+ (R00732, EC 1.3.1.43). Catalysed by cyclohexadieny/prephenate dehydrogenase: FA702_10140.

Proline biosynthesis, glutamate => proline (module M00015, complete in this genome)
1. L-Glutamate <=> L-Glutamyl 5-phosphate. ATP + L-Glutamate <=> ADP + L-Glutamyl 5-phosphate (R00239, EC 2.7.2.11). Catalysed by glutamate 5-kinase: FA702_15175.
2. L-Glutamyl 5-phosphate <=> L-Glutamate 5-semialdehyde. L-Glutamate 5-semialdehyde + Orthophosphate + NADP+ <=> L-Glutamyl 5-phosphate + NADPH + H+ (R03313, EC 1.2.1.41). Catalysed by glutamate-5-semialdehyde dehydrogenase: FA702_11815.
3. L-Glutamate 5-semialdehyde <=> (S)-1-Pyrroline-5-carboxylate. L-Glutamate 5-semialdehyde <=> (S)-1-Pyrroline-5-carboxylate + H2O (R03314). Non-enzymatic.
4. (S)-1-Pyrroline-5-carboxylate <=> L-Proline. L-Proline + NADP+ <=> (S)-1-Pyrroline-5-carboxylate + NADPH + H+ (R01251, EC 1.5.1.2). Catalysed by pyrroline-5-carboxylate reductase: proC (FA702_15150).

Propanoyl-CoA metabolism, propanoyl-CoA => succinyl-CoA (module M00741, complete in this genome)
1. Propanoyl-CoA <=> (S)-Methylmalonyl-CoA. ATP + Propanoyl-CoA + HCO3- <=> ADP + Orthophosphate + (S)-Methylmalonyl-CoA (R01859, EC 6.4.1.3). Catalysed by propionyl-CoA carboxylase alpha subunit: FA702_07940; propionyl-CoA carboxylase beta subunit: FA702_07965.
2. (S)-Methylmalonyl-CoA <=> (R)-Methylmalonyl-CoA. (R)-Methylmalonyl-CoA <=> (S)-Methylmalonyl-CoA (R02765, EC 5.1.99.1). Catalysed by methylmalonyl-CoA/ethylmalonyl-CoA epimerase: mce (FA702_07955).
3. (R)-Methylmalonyl-CoA <=> Succinyl-CoA (R00833, EC 5.4.99.2). Catalysed by methylmalonyl-CoA mutase: scpA (FA702_07950).

UDP-Glc biosynthesis, Glc => UDP-Glc (module M00549, complete in this genome)
1. alpha-D-Glucose <=> alpha-D-Glucose 6-phosphate. ATP + alpha-D-Glucose <=> ADP + alpha-D-Glucose 6-phosphate (R01786, EC 2.7.1.2). Catalysed by glucokinase: FA702_02360.
2. alpha-D-Glucose 6-phosphate <=> D-Glucose 1-phosphate. D-Glucose 1-phosphate <=> alpha-D-Glucose 6-phosphate (R00959, EC 5.4.2.2). Catalysed by phosphoglucomutase: FA702_13635.
3. D-Glucose 1-phosphate <=> UDP-glucose. Reaction R00289 (galU), as in step 1 of module M00854.

Pyruvate oxidation, pyruvate => acetyl-CoA (module M00307, complete in this genome)
1. Pyruvate + Thiamin diphosphate => 2-(alpha-Hydroxyethyl)thiamine diphosphate. Pyruvate + Thiamin diphosphate <=> 2-(alpha-Hydroxyethyl)thiamine diphosphate + CO2 (R00014, EC 1.2.4.1, 2.2.1.6). Catalysed by pyruvate dehydrogenase E1 component subunit alpha: pdhA (FA702_02285); pyruvate dehydrogenase E1 component subunit beta: FA702_02280; acetolactate synthase I/II/III large subunit: FA702_05560, FA702_17110, FA702_21235; acetolactate synthase I/III small subunit: ilvN.
2. 2-(alpha-Hydroxyethyl)thiamine diphosphate + Enzyme N6-(lipoyl)lysine <=> [Dihydrolipoyllysine-residue acetyltransferase] S-acetyldihydrolipoyllysine + Thiamin diphosphate (R03270, EC 1.2.4.1). Catalysed by pyruvate dehydrogenase E1 component subunit alpha: pdhA; pyruvate dehydrogenase E1 component subunit beta: FA702_02280.
3. [Dihydrolipoyllysine-residue acetyltransferase] S-acetyldihydrolipoyllysine => Acetyl-CoA + Enzyme N6-(dihydrolipoyl)lysine. Acetyl-CoA + Enzyme N6-(dihydrolipoyl)lysine <=> CoA + [Dihydrolipoyllysine-residue acetyltransferase] S-acetyldihydrolipoyllysine (R02569, EC 2.3.1.12). Catalysed by pyruvate dehydrogenase E2 component (dihydrolipoyllysine-residue acetyltransferase): FA702_02045.
* Alternative to steps 1-3: Pyruvate <=> Acetyl-CoA. Pyruvate + CoA + NAD+ <=> Acetyl-CoA + CO2 + NADH + H+ (R00209, EC 1.2.1.104). Catalysed by pyruvate dehydrogenase E1 component subunit alpha: pdhA; pyruvate dehydrogenase E1 component subunit beta: FA702_02280; dihydrolipoyl dehydrogenase: lpdA; pyruvate dehydrogenase E2 component (dihydrolipoyllysine-residue acetyltransferase): FA702_02045. Alternatively: 2 Reduced ferredoxin + Acetyl-CoA + CO2 + 2 H+ <=> 2 Oxidized ferredoxin + Pyruvate + CoA (R01196, EC 1.2.7.11). Catalysed by 2-oxoglutarate/2-oxoacid ferredoxin oxidoreductase subunit alpha: FA702_03680; 2-oxoglutarate/2-oxoacid ferredoxin oxidoreductase subunit beta: FA702_03675.
4. Enzyme N6-(dihydrolipoyl)lysine <=> Enzyme N6-(lipoyl)lysine. Reaction R07618 (lpdA), as in step 6 of module M00009.

Phosphatidylethanolamine (PE) biosynthesis, PA => PS => PE (module M00093, complete in this genome)
1. Phosphatidate <=> CDP-diacylglycerol. CTP + Phosphatidate <=> Diphosphate + CDP-diacylglycerol (R01799, EC 2.7.7.41). Catalysed by phosphatidate cytidylyltransferase: FA702_00190.
2. CDP-diacylglycerol <=> Phosphatidylserine. CDP-diacylglycerol + L-Serine <=> CMP + Phosphatidylserine (R01800, EC 2.7.8.8). Catalysed by CDP-diacylglycerol---serine O-phosphatidyltransferase: FA702_00155.
3. Phosphatidylserine <=> Phosphatidylethanolamine. Phosphatidylserine <=> Phosphatidylethanolamine + CO2 (R02055, EC 4.1.1.65). Catalysed by phosphatidylserine decarboxylase: FA702_00150.

Arginine biosynthesis, ornithine => arginine (module M00844, complete in this genome)
1. Carbamoyl phosphate + L-Ornithine <=> L-Citrulline. Carbamoyl phosphate + L-Ornithine <=> Orthophosphate + L-Citrulline (R01398, EC 2.1.3.3). Catalysed by ornithine carbamoyltransferase: argF (FA702_08290).
2. L-Citrulline + L-Aspartate <=> N-(L-Arginino)succinate. ATP + L-Citrulline + L-Aspartate <=> AMP + Diphosphate + N-(L-Arginino)succinate (R01954, EC 6.3.4.5). Catalysed by argininosuccinate synthase: FA702_00450.
3. N-(L-Arginino)succinate <=> L-Arginine + Fumarate. N-(L-Arginino)succinate <=> Fumarate + L-Arginine (R01086, EC 4.3.2.1). Catalysed by argininosuccinate lyase: argH (FA702_14425).

GDP-Man biosynthesis, Fru-6P => GDP-Man (module M01000, complete in this genome)
1. D-Fructose 6-phosphate <=> D-Mannose 6-phosphate. D-Mannose 6-phosphate <=> D-Fructose 6-phosphate (R00772, EC 5.3.1.8). Catalysed by mannose-6-phosphate isomerase: FA702_05545.
2. D-Mannose 6-phosphate <=> D-Mannose 1-phosphate (R01818, EC 5.4.2.8). Catalysed by phosphomannomutase: FA702_09655, FA702_12405.
3. D-Mannose 1-phosphate <=> GDP-mannose. GTP + D-Mannose 1-phosphate <=> Diphosphate + GDP-mannose (R00885, EC 2.7.7.13). Catalysed by mannose-1-phosphate guanylyltransferase: FA702_05550.

Cysteine biosynthesis, serine => cysteine (module M00021, complete in this genome)
1. L-Serine <=> O-Acetyl-L-serine. L-Serine + Acetyl-CoA <=> O-Acetyl-L-serine + CoA (R00586, EC 2.3.1.30). Catalysed by serine O-acetyltransferase: FA702_14210.
2. O-Acetyl-L-serine + Hydrogen sulfide <=> L-Cysteine. O-Acetyl-L-serine + Hydrogen sulfide <=> L-Cysteine + Acetate (R00897, EC 2.5.1.47). Catalysed by cysteine synthase: cysK (FA702_03375), FA702_15040, FA702_17615, FA702_19180.

Glutathione biosynthesis, glutamate => glutathione (module M00118, complete in this genome)
1. L-Glutamate <=> gamma-L-Glutamyl-L-cysteine. ATP + L-Glutamate + L-Cysteine <=> ADP + Orthophosphate + gamma-L-Glutamyl-L-cysteine (R00894, EC 6.3.2.2). Catalysed by glutamate---cysteine ligase: FA702_14690.
2. gamma-L-Glutamyl-L-cysteine <=> Glutathione. ATP + gamma-L-Glutamyl-L-cysteine + Glycine <=> ADP + Orthophosphate + Glutathione (R00497, EC 6.3.2.3). Catalysed by glutathione synthase: gshB (FA702_03280).

CAM (Crassulacean acid metabolism), light (module M00169, complete in this genome)
1. (S)-Malate <=> Pyruvate + CO2. (S)-Malate + NADP+ <=> Pyruvate + CO2 + NADPH + H+ (R00216, EC 1.1.1.40). Catalysed by malate dehydrogenase (oxaloacetate-decarboxylating)(NADP+): FA702_10005.
2. Pyruvate <=> Phosphoenolpyruvate. ATP + Pyruvate + Orthophosphate <=> AMP + Phosphoenolpyruvate + Diphosphate (R00206, EC 2.7.9.1). Catalysed by pyruvate, orthophosphate dikinase: FA702_17400.

Proline degradation, proline => glutamate (module M00970, complete in this genome)
1. L-Proline <=> (S)-1-Pyrroline-5-carboxylate. L-Proline + Quinone <=> (S)-1-Pyrroline-5-carboxylate + Hydroquinone (R01253, EC 1.5.5.2). Catalysed by proline dehydrogenase: FA702_07595; RHH-type transcriptional regulator, proline utilization regulon repressor / proline dehydrogenase / delta 1-pyrroline-5-carboxylate dehydrogenase: putA (FA702_03990).
2. (S)-1-Pyrroline-5-carboxylate <=> L-Glutamate 5-semialdehyde. L-Glutamate 5-semialdehyde <=> (S)-1-Pyrroline-5-carboxylate + H2O (R03314). Non-enzymatic.
3. L-Glutamate 5-semialdehyde <=> L-Glutamate. L-Glutamate 5-semialdehyde + NADP+ + H2O <=> L-Glutamate + NADPH + H+ (R13148, EC 1.2.1.88). Catalysed by RHH-type transcriptional regulator, proline utilization regulon repressor / proline dehydrogenase / delta 1-pyrroline-5-carboxylate dehydrogenase: putA.

GDP-L-Fuc biosynthesis, GDP-Man => GDP-L-Fuc (module M01016, complete in this genome)
1. GDP-mannose <=> GDP-4-dehydro-6-deoxy-D-mannose. GDP-mannose <=> GDP-4-dehydro-6-deoxy-D-mannose + H2O (R00888, EC 4.2.1.47). Catalysed by GDPmannose 4,6-dehydratase: gmd (FA702_05820).
2. GDP-4-dehydro-6-deoxy-D-mannose <=> GDP-L-fucose. GDP-L-fucose + NADP+ <=> GDP-4-dehydro-6-deoxy-D-mannose + NADPH + H+ (R05692, EC 1.1.1.271). Catalysed by GDP-L-fucose synthase: FA702_05815.

UDP-GlcA/GalA biosynthesis, UDP-Glc => UDP-GlcA => UDP-GalA (module M00999, complete in this genome)
1. UDP-glucose <=> UDP-glucuronate. UDP-glucose + H2O + 2 NAD+ <=> UDP-glucuronate + 2 NADH + 2 H+ (R00286, EC 1.1.1.22). Catalysed by UDPglucose 6-dehydrogenase: FA702_05860.
2. UDP-glucuronate <=> UDP-D-galacturonate (R01385, EC 5.1.3.6). Catalysed by UDP-glucuronate 4-epimerase: FA702_08235.

UDP-ManNAcA biosynthesis, UDP-GlcNAc => UDP-ManNAcA (module M01014, complete in this genome)
1. UDP-N-acetyl-alpha-D-glucosamine <=> UDP-N-acetyl-D-mannosamine (R00420, EC 5.1.3.14). Catalysed by UDP-N-acetylglucosamine 2-epimerase (non-hydrolysing): FA702_08245.
2. UDP-N-acetyl-D-mannosamine <=> UDP-N-acetyl-D-mannosaminouronate. UDP-N-acetyl-D-mannosamine + 2 NAD+ + H2O <=> UDP-N-acetyl-D-mannosaminouronate + 2 NADH + 2 H+ (R03317, EC 1.1.1.336). Catalysed by UDP-N-acetyl-D-mannosaminuronic acid dehydrogenase: wecC (FA702_08250).

Reductive pentose phosphate cycle (Calvin cycle) (module M00165, partly present)
1. CO2 + D-Ribulose 1,5-bisphosphate <=> 3-Phospho-D-glycerate. Reaction R00024. No gene is listed for this step.
2. 3-Phospho-D-glycerate <=> 3-Phospho-D-glyceroyl phosphate. Reaction R01512 (FA702_01930), as in step 4 of module M00003.
3. 3-Phospho-D-glyceroyl phosphate <=> D-Glyceraldehyde 3-phosphate. Reaction R01061 (gap), as in step 5 of module M00003.
4. D-Glyceraldehyde 3-phosphate <=> Glycerone phosphate. Reaction R01015 (FA702_02975), as in step 6 of module M00003.
5. D-Glyceraldehyde 3-phosphate + Glycerone phosphate <=> D-Fructose 1,6-bisphosphate. Reaction R01068 (FA702_01935), as in step 7 of module M00003.
6. D-Fructose 1,6-bisphosphate <=> D-Fructose 6-phosphate. Reaction R00762 (glpX), as in step 8 of module M00003.
7. D-Fructose 6-phosphate + D-Glyceraldehyde 3-phosphate <=> D-Erythrose 4-phosphate + D-Xylulose 5-phosphate. Reaction R01067 (tkt), as in step 1 of module M00007.
8. D-Erythrose 4-phosphate + Glycerone phosphate <=> Sedoheptulose 1,7-bisphosphate. Sedoheptulose 1,7-bisphosphate <=> Glycerone phosphate + D-Erythrose 4-phosphate (R01829, EC 4.1.2.13). Catalysed by fructose-bisphosphate aldolase, class I: FA702_01935.
9. From the product of step 7: D-Erythrose 4-phosphate + D-Fructose 6-phosphate <=> Sedoheptulose 7-phosphate + D-Glyceraldehyde 3-phosphate. Reaction R08575 (fsa), as in step 2 of module M00007.
10. From the product of step 8: Sedoheptulose 1,7-bisphosphate <=> Sedoheptulose 7-phosphate. Sedoheptulose 1,7-bisphosphate + H2O <=> Sedoheptulose 7-phosphate + Orthophosphate (R01845, EC 3.1.3.11, 3.1.3.37). Catalysed by fructose-1,6-bisphosphatase II / sedoheptulose-1,7-bisphosphatase: glpX.
11. Sedoheptulose 7-phosphate + D-Glyceraldehyde 3-phosphate <=> D-Ribose 5-phosphate + D-Xylulose 5-phosphate. Reaction R01641 (tkt), as in step 3 of module M00007.
12. D-Ribose 5-phosphate <=> D-Ribulose 5-phosphate. Reaction R01056 (rpiB), as in step 5 of module M00007.
13. From the product of step 11: D-Xylulose 5-phosphate <=> D-Ribulose 5-phosphate. Reaction R01529 (FA702_11435), as in step 4 of module M00007.
14. D-Ribulose 5-phosphate <=> D-Ribulose 1,5-bisphosphate. Reaction R01523. No gene is listed for this step.

Tetrahydrofolate biosynthesis, GTP => THF (module M00126, partly present)
1. GTP <=> Formamidopyrimidine nucleoside triphosphate. GTP + H2O <=> Formamidopyrimidine nucleoside triphosphate (R00428, EC 3.5.4.16). Catalysed by GTP cyclohydrolase IA: folE (FA702_02700).
2. Formamidopyrimidine nucleoside triphosphate <=> 2,5-Diaminopyrimidine nucleoside triphosphate. Formamidopyrimidine nucleoside triphosphate + H2O <=> 2,5-Diaminopyrimidine nucleoside triphosphate + Formate (R05046, EC 3.5.4.16). Catalysed by GTP cyclohydrolase IA: folE.
3. 2,5-Diaminopyrimidine nucleoside triphosphate <=> 2,5-Diamino-6-(5'-triphosphoryl-3',4'-trihydroxy-2'-oxopentyl)-amino-4-oxopyrimidine (R05048, EC 3.5.4.16). Catalysed by GTP cyclohydrolase IA: folE.
4. 2,5-Diamino-6-(5'-triphosphoryl-3',4'-trihydroxy-2'-oxopentyl)-amino-4-oxopyrimidine <=> 7,8-Dihydroneopterin 3'-triphosphate. 7,8-Dihydroneopterin 3'-triphosphate + H2O <=> 2,5-Diamino-6-(5'-triphosphoryl-3',4'-trihydroxy-2'-oxopentyl)-amino-4-oxopyrimidine (R04639, EC 3.5.4.16). Catalysed by GTP cyclohydrolase IA: folE.
5. 7,8-Dihydroneopterin 3'-triphosphate <=> Dihydroneopterin phosphate. Reaction R04638. No gene is listed for this step.
6. Dihydroneopterin phosphate <=> 7,8-Dihydroneopterin. Reaction R04621. No gene is listed for this step.
* Alternative to steps 5-6: 7,8-Dihydroneopterin 3'-triphosphate <=> 7,8-Dihydroneopterin. 7,8-Dihydroneopterin 3'-triphosphate + 3 H2O <=> 7,8-Dihydroneopterin + 3 Orthophosphate (R04620, EC 3.1.3.1). Catalysed by alkaline phosphatase D: FA702_09605.
7. 7,8-Dihydroneopterin <=> 6-(Hydroxymethyl)-7,8-dihydropterin. Reaction R03504. No gene is listed for this step.
8. 6-(Hydroxymethyl)-7,8-dihydropterin <=> 6-Hydroxymethyl-7,8-dihydropterin diphosphate. ATP + 6-(Hydroxymethyl)-7,8-dihydropterin <=> AMP + 6-Hydroxymethyl-7,8-dihydropterin diphosphate (R03503, EC 2.7.6.3). Catalysed by 2-amino-4-hydroxy-6-hydroxymethyldihydropteridine diphosphokinase: folK (FA702_08030).
9. From the product of step 7: 6-(Hydroxymethyl)-7,8-dihydropterin <=> Dihydropteroate. 6-(Hydroxymethyl)-7,8-dihydropterin + 4-Aminobenzoate <=> Dihydropteroate + H2O (R03066, EC 2.5.1.15). Catalysed by dihydropteroate synthase: folP (FA702_16975).
10. From the product of step 8: 6-Hydroxymethyl-7,8-dihydropterin diphosphate <=> Dihydropteroate. 6-Hydroxymethyl-7,8-dihydropterin diphosphate + 4-Aminobenzoate <=> Diphosphate + Dihydropteroate (R03067, EC 2.5.1.15). Catalysed by dihydropteroate synthase: folP.
11. Dihydropteroate <=> Dihydrofolate. ATP + Dihydropteroate + L-Glutamate <=> ADP + Orthophosphate + Dihydrofolate (R02237, EC 6.3.2.12, 6.3.2.17). Catalysed by dihydrofolate synthase / folylpolyglutamate synthase: FA702_00735.
12. Dihydrofolate <=> Tetrahydrofolate. Tetrahydrofolate + NAD+ <=> Dihydrofolate + NADH + H+ (R00936, EC 1.5.1.3). Catalysed by dihydrofolate reductase: FA702_12220. Alternatively: Tetrahydrofolate + NADP+ <=> Dihydrofolate + NADPH + H+ (R00939, EC 1.5.1.3). Catalysed by dihydrofolate reductase: FA702_12220.

Cobalamin biosynthesis, anaerobic, uroporphyrinogen III => sirohydrochlorin => cobyrinate a,c-diamide (module M00924, partly present)
1. Uroporphyrinogen III <=> Precorrin 2. Reaction R03194 (FA702_14440, cobA), as in step 1 of module M00925.
2. Precorrin 2 <=> Sirohydrochlorin. Precorrin 2 + NAD+ <=> Sirohydrochlorin + NADH + H+ (R03947, EC 1.3.1.76). Catalysed by uroporphyrin-III C-methyltransferase / precorrin-2 dehydrogenase / sirohydrochlorin ferrochelatase: FA702_14440.
3. Sirohydrochlorin <=> Cobalt-sirohydrochlorin. Reaction R05807. No gene is listed for this step.
4. Cobalt-sirohydrochlorin <=> Cobalt-factor III. Cobalt-sirohydrochlorin + S-Adenosyl-L-methionine <=> Cobalt-factor III + S-Adenosyl-L-homocysteine (R05808, EC 2.1.1.151). Catalysed by precorrin-2/cobalt-factor-2 C20-methyltransferase: cobI.
5. Cobalt-factor III <=> Cobalt-precorrin 4. S-Adenosyl-L-methionine + Cobalt-factor III + Reduced acceptor <=> S-Adenosyl-L-homocysteine + Cobalt-precorrin 4 + Acceptor (R11580, EC 2.1.1.272). Catalysed by precorrin-3B C17-methyltransferase / cobalt-factor III methyltransferase: cobJ.
6. Cobalt-precorrin 4 <=> Cobalt-precorrin 5A. Cobalt-precorrin 4 + S-Adenosyl-L-methionine <=> Cobalt-precorrin 5A + S-Adenosyl-L-homocysteine (R05810, EC 2.1.1.271). Catalysed by precorrin-4/cobalt-precorrin-4 C11-methyltransferase: cobM.
7. Cobalt-precorrin 5A <=> Cobalt-precorrin 5B. Cobalt-precorrin 5A + H2O <=> Cobalt-precorrin 5B + Acetaldehyde (R07772, EC 3.7.1.12). Catalysed by cobalt-precorrin 5A hydrolase: FA702_01435.
8. Cobalt-precorrin 5B <=> Cobalt-precorrin 6. Reaction R07773. No gene is listed for this step.
9. Cobalt-precorrin 6 <=> Cobalt-dihydro-precorrin 6. Cobalt-precorrin 6 + NADH + H+ <=> Cobalt-dihydro-precorrin 6 + NAD+ (R05812, EC 1.3.1.106). Catalysed by precorrin-6A/cobalt-precorrin-6A reductase: FA702_01425.
10. Cobalt-dihydro-precorrin 6 <=> Cobalt-precorrin 7. Cobalt-dihydro-precorrin 6 + S-Adenosyl-L-methionine <=> Cobalt-precorrin 7 + S-Adenosyl-L-homocysteine + CO2 (R07774, EC 2.1.1.196). Catalysed by precorrin-6B C5,15-methyltransferase / cobalt-precorrin-6B C5,C15-methyltransferase: cbiE.
11. Cobalt-precorrin 7 <=> Cobalt-precorrin 8. Cobalt-precorrin 7 + S-Adenosyl-L-methionine <=> Cobalt-precorrin 8 + S-Adenosyl-L-homocysteine (R07775, EC 2.1.1.289). Catalysed by precorrin-6B C5,15-methyltransferase / cobalt-precorrin-6B C5,C15-methyltransferase: cbiE.
12. Cobalt-precorrin 8 <=> Cobyrinate (R05814, EC 5.4.99.60). Catalysed by precorrin-8X/cobalt-precorrin-8 methylmutase: FA702_01410.
13. Cobyrinate <=> Cob(II)yrinate a,c diamide. Cobyrinate + 2 L-Glutamine + 2 ATP + 2 H2O <=> Cob(II)yrinate a,c diamide + 2 L-Glutamate + 2 ADP + 2 Orthophosphate (R05815, EC 6.3.5.11). Catalysed by cobyrinic acid a,c-diamide synthase: FA702_01445, FA702_20520.

Pentose phosphate pathway (Pentose phosphate cycle) (module M00004, partly present)
1. beta-D-Glucose 6-phosphate <=> D-Glucono-1,5-lactone 6-phosphate. Reaction R02736 (zwf), as in step 1 of module M00008. Alternatively: beta-D-Glucose 6-phosphate + NAD+ <=> D-Glucono-1,5-lactone 6-phosphate + NADH + H+ (R10907, EC 1.1.1.363). Catalysed by glucose-6-phosphate 1-dehydrogenase: zwf.
2. D-Glucono-1,5-lactone 6-phosphate <=> 6-Phospho-D-gluconate. Reaction R02035 (FA702_02370), as in step 2 of module M00008.
3. 6-Phospho-D-gluconate <=> D-Ribulose 5-phosphate. Reaction R01528 or R10221. No gene is listed for this step.
4. D-Ribulose 5-phosphate <=> D-Xylulose 5-phosphate. Reaction R01529 (FA702_11435), as in step 4 of module M00007.
5. From the product of step 3: D-Ribulose 5-phosphate <=> D-Ribose 5-phosphate. Reaction R01056 (rpiB), as in step 5 of module M00007.
6. D-Ribose 5-phosphate + D-Xylulose 5-phosphate <=> Sedoheptulose 7-phosphate + D-Glyceraldehyde 3-phosphate. Reaction R01641 (tkt), as in step 3 of module M00007.
7. Sedoheptulose 7-phosphate + D-Glyceraldehyde 3-phosphate <=> D-Erythrose 4-phosphate + D-Fructose 6-phosphate. Reaction R08575 (fsa), as in step 2 of module M00007.
8. D-Erythrose 4-phosphate + D-Xylulose 5-phosphate <=> D-Fructose 6-phosphate + D-Glyceraldehyde 3-phosphate. Reaction R01067 (tkt), as in step 1 of module M00007.
9. D-Fructose 6-phosphate <=> alpha-D-Glucose 6-phosphate. alpha-D-Glucose 6-phosphate <=> D-Fructose 6-phosphate (R13199, EC 5.3.1.9). Catalysed by glucose-6-phosphate isomerase: FA702_16820.
10. alpha-D-Glucose 6-phosphate <=> beta-D-Glucose 6-phosphate (R02739, EC 5.3.1.9). Catalysed by glucose-6-phosphate isomerase: FA702_16820.

3-Hydroxypropionate bi-cycle (module M00376, partly present)
1. Acetyl-CoA <=> Malonyl-CoA. Reaction R00742 (FA702_02480, accC, FA702_02320, FA702_00740, FA702_02475, accB), as in step 1 of module M00082.
2. Malonyl-CoA <=> 3-Oxopropanoate. Reaction R00740. No gene is listed for this step.
3. 3-Oxopropanoate <=> 3-Hydroxypropanoate. 3-Hydroxypropanoate + NADP+ <=> 3-Oxopropanoate + NADPH + H+ (R09289, EC 1.1.1.-). Catalysed by 3-hydroxypropanoate dehydrogenase: FA702_09475.
4. 3-Hydroxypropanoate <=> 3-Hydroxypropionyl-CoA. Reaction R09286. No gene is listed for this step.
5. 3-Hydroxypropionyl-CoA <=> Propenoyl-CoA. 3-Hydroxypropionyl-CoA <=> Propenoyl-CoA + H2O (R03045, EC 4.2.1.17). Catalysed by enoyl-CoA hydratase: FA702_09905.
6. Propenoyl-CoA <=> Propanoyl-CoA. Reaction R00919. No gene is listed for this step.
7. Propanoyl-CoA <=> (S)-Methylmalonyl-CoA. Reaction R01859 (FA702_07940, FA702_07965), as in step 1 of module M00741.
8. (S)-Methylmalonyl-CoA <=> (R)-Methylmalonyl-CoA. Reaction R02765 (mce), as in step 2 of module M00741.
9. (R)-Methylmalonyl-CoA <=> Succinyl-CoA. Reaction R00833 (scpA), as in step 3 of module M00741.
10. Succinyl-CoA <=> Succinate. Reaction R00406. No gene is listed for this step.
11. Succinate <=> Fumarate. Reaction R02164 (FA702_03725, FA702_05295, sdhC, sdhD), as in step 8 of module M00009.
12. Fumarate <=> (S)-Malate. Reaction R01082 (FA702_10865, fumC), as in step 9 of module M00009.
13. (S)-Malate <=> L-Malyl-CoA. Reaction R00406. No gene is listed for this step.
14. L-Malyl-CoA <=> Acetyl-CoA + Glyoxylate. Reaction R00473. No gene is listed for this step.
15. From the product of step 6: Propanoyl-CoA <=> L-erythro-3-Methylmalyl-CoA. Reaction R00934. No gene is listed for this step.
16. L-erythro-3-Methylmalyl-CoA <=> 2-Methylfumaryl-CoA. Reaction R05076. No gene is listed for this step.
17. 2-Methylfumaryl-CoA <=> 3-Methylfumaryl-CoA (R09283, EC 5.4.1.3). Catalysed by 2-methylfumaryl-CoA isomerase: FA702_12990.
18. 3-Methylfumaryl-CoA <=> (3S)-Citramalyl-CoA. 3-Methylfumaryl-CoA + H2O <=> (3S)-Citramalyl-CoA (R09282, EC 4.2.1.153). Catalysed by 3-methylfumaryl-CoA hydratase: FA702_12975.
19. (3S)-Citramalyl-CoA <=> Acetyl-CoA + Pyruvate. Reaction R00237. No gene is listed for this step.

Methionine biosynthesis, aspartate => homoserine => methionine (module M00017, partly present)
1. L-Aspartate <=> 4-Phospho-L-aspartate. Reaction R00480 (FA702_09360), as in step 1 of module M00016.
2. 4-Phospho-L-aspartate <=> L-Aspartate 4-semialdehyde. Reaction R02291 (FA702_00375), as in step 2 of module M00016.
3. L-Aspartate 4-semialdehyde <=> L-Homoserine. Reaction R01773 (FA702_12365), as in step 3 of module M00018. Alternatively: Reaction R01775 (FA702_12365), as in step 3 of module M00018.
4. L-Homoserine <=> O-Succinyl-L-homoserine. Succinyl-CoA + L-Homoserine <=> CoA + O-Succinyl-L-homoserine (R01777, EC 2.3.1.46). Catalysed by homoserine O-succinyltransferase/O-acetyltransferase: FA702_10215.
5. O-Succinyl-L-homoserine <=> L-Cystathionine. Reaction R03260. No gene is listed for this step.
6. From the product of step 3: L-Homoserine <=> O-Phospho-L-homoserine. Reaction R01771 (thrB), as in step 4 of module M00018.
7. O-Phospho-L-homoserine <=> L-Cystathionine. Reaction R13363. No gene is listed for this step.
8. L-Cystathionine <=> L-Homocysteine. L-Cystathionine + H2O <=> L-Homocysteine + Ammonia + Pyruvate (R01286, EC 4.4.1.13). Catalysed by cysteine-S-conjugate beta-lyase: metC (FA702_08885).
9. L-Homocysteine <=> L-Methionine. 5-Methyltetrahydrofolate + L-Homocysteine <=> Tetrahydrofolate + L-Methionine (R00946, EC 2.1.1.13). Catalysed by 5-methyltetrahydrofolate--homocysteine methyltransferase: FA702_13030, metH (FA702_13035). Alternatively: 5-Methyltetrahydropteroyltri-L-glutamate + L-Homocysteine <=> Tetrahydropteroyltri-L-glutamate + L-Methionine (R04405, EC 2.1.1.14). Catalysed by 5-methyltetrahydropteroyltriglutamate--homocysteine methyltransferase: FA702_04955.

Heme biosynthesis, plants and bacteria, glutamate => heme (module M00121, partly present)
1. L-Glutamate <=> L-Glutamyl-tRNA(Glu). tRNA(Glu) + L-Glutamate + ATP <=> L-Glutamyl-tRNA(Glu) + Diphosphate + AMP (R05578, EC 6.1.1.17). Catalysed by glutamyl-tRNA synthetase: FA702_03035, FA702_14010.
2. L-Glutamyl-tRNA(Glu) <=> (S)-4-Amino-5-oxopentanoate. Reaction R04109. No gene is listed for this step.
3. (S)-4-Amino-5-oxopentanoate <=> 5-Aminolevulinate. Reaction R02272. No gene is listed for this step.
4. 5-Aminolevulinate <=> Porphobilinogen. 2 5-Aminolevulinate <=> Porphobilinogen + 2 H2O (R00036, EC 4.2.1.24). Catalysed by porphobilinogen synthase: hemB (FA702_11595).
5. Porphobilinogen <=> Hydroxymethylbilane. 4 Porphobilinogen + H2O <=> Hydroxymethylbilane + 4 Ammonia (R00084, EC 2.5.1.61). Catalysed by hydroxymethylbilane synthase: hemC (FA702_16330).
6. Hydroxymethylbilane <=> Uroporphyrinogen III. Hydroxymethylbilane <=> Uroporphyrinogen III + H2O (R03165, EC 4.2.1.75). Catalysed by uroporphyrinogen-III synthase: FA702_16325.
7. Uroporphyrinogen III <=> Coproporphyrinogen III. Uroporphyrinogen III <=> Coproporphyrinogen III + 4 CO2 (R03197, EC 4.1.1.37). Catalysed by uroporphyrinogen decarboxylase: FA702_11365.
